KBase model GCF_001011035.1: Histidine metabolism
Organism: Streptomyces sp. CNQ-509
16 reactions and 25 genes.
The model file names no subsystems; reactions are grouped by the subsystem or pathway that their identifiers have in BiGG, VMH, KEGG or MetaCyc, so a group may be only a fragment of its pathway.

reaction | equation | compartment | EC | gene rule | PMID
rxn02320_c0: 5-Amino-2-oxopentanoate:2-oxoglutarate aminotransferase | 2-Oxoglutarate + L-histidinol-phosphate ⇌ L-Glutamate + imidazole acetol-phosphate | cytosol | 2.6.1.9 | AA958_RS15940 and AA958_RS06390 | -
rxn00375_c0: N-Formyl-L-glutamate amidohydrolase | H2O + N-Formyl-L-glutamate ⇌ L-Glutamate + Formate | cytosol | 3.5.1.68 | (AA958_RS12850 and AA958_RS21410) or AA958_RS11545 | -
rxn00789_c0: 1-(5-phospho-D-ribosyl)-ATP:diphosphate phospho-alpha-D-ribosyl-transferase | ATP + PRPP → PPi + H+ + Phosphoribosyl-ATP | cytosol | 2.4.2.17 | AA958_RS33375 | -
rxn02834_c0: Phosphoribosyl-ATP pyrophosphohydrolase | H2O + Phosphoribosyl-ATP → PPi + 2 H+ + Phosphoribosyl-AMP | cytosol | 3.6.1.31 | AA958_RS33370 and AA958_RS06185 | -
rxn02835_c0: 1-(5-phospho-D-ribosyl)-AMP 1,6-hydrolase | H2O + Phosphoribosyl-AMP ⇌ phosphoribosylformiminoaicar-phosphate | cytosol | 3.5.4.19 | AA958_RS33370 and AA958_RS06185 | -
rxn03175_c0: N-(5'-Phospho-D-ribosylformimino)-5-amino-1- (5''-phospho-D-ribosyl)-4-imidazolecarboxamide ketol-isomerase | H+ + phosphoribosylformiminoaicar-phosphate ⇌ phosphoribulosylformimino-AICAR-phosphate | cytosol | 5.3.1.16 | AA958_RS06370 | -
rxn03135_c0: Imidazole-glycerol-3-phosphate synthase | L-Glutamine + phosphoribulosylformimino-AICAR-phosphate → L-Glutamate + 2 H+ + D-erythro-imidazol-glycerol-phosphate + AICAR | cytosol | 2.4.2.-, 4.1.3.-, 4.3.2.10 | AA958_RS06375 and AA958_RS06360 | -
rxn02473_c0: D-erythro-1-(Imidazol-4-yl)glycerol 3-phosphate hydro-lyase | D-erythro-imidazol-glycerol-phosphate → H2O + imidazole acetol-phosphate | cytosol | 4.2.1.19 | AA958_RS06385 | -
rxn02160_c0: L-Histidinol-phosphate phosphohydrolase | H2O + L-histidinol-phosphate → Phosphate + L-Histidinol | cytosol | 3.1.3.15 | AA958_RS23565 | -
rxn02159_c0: L-Histidinol:NAD+ oxidoreductase | NAD + L-Histidinol ⇌ NADH + H+ + L-Histidinal | cytosol | 1.1.1.23 | AA958_RS06395 | -
rxn00863_c0: L-Histidinal:NAD+ oxidoreductase | H2O + NAD + L-Histidinal → NADH + 2 H+ + L-Histidine | cytosol | 1.1.1.23 | AA958_RS06395 | -
rxn00867_c0: L-histidine ammonia-lyase (urocanate-forming) | L-Histidine → NH3 + Urocanate | cytosol | 4.3.1.3 | AA958_RS22250 | -
rxn02085_c0: 4,5-Dihydro-4-oxo-5-imidazolepropanoate hydro-lyase | H+ + 4-Imidazolone-5-propanoate ⇌ H2O + Urocanate | cytosol | 4.2.1.49 | AA958_RS11550 | -
rxn01642_c0: 4-imidazolone-5-propanoate amidohydrolase | H2O + H+ + 4-Imidazolone-5-propanoate → N-Formimino-L-glutamate | cytosol | 3.5.2.7 | AA958_RS11535 | -
rxn01640_c0: N-Formimino-L-glutamate iminohydrolase | H2O + N-Formimino-L-glutamate ⇌ NH3 + N-Formyl-L-glutamate | cytosol | 3.5.3.13 | AA958_RS11540 | -
rxn02853_c0: Imidazole acetaldehyde:NAD+ oxidoreductase | H2O + NAD + Imidazole acetaldehyde → NADH + 2 H+ + 4-Imidazoleacetate | cytosol | 1.2.1.3 | AA958_RS29205 and AA958_RS22140 and AA958_RS04595 and AA958_RS13815 and AA958_RS22135 and AA958_RS21570 and AA958_RS00280 | -